Generated from BioCyc Pathway/Genome Database (SystemsBioinformatics/pub-data): UDP-N-acetyl-D-glucosamine biosynthesis I
Organism: an organism or community that the file does not name
7 reactions and 5 genes.
The model file names no subsystems; reactions are grouped by the subsystem or pathway that their identifiers have in BiGG, VMH, KEGG or MetaCyc, so a group may be only a fragment of its pathway.

reaction | equation | compartment | EC | gene rule | PMID
PGLUCISOM-RXN: beta-D-Glucose 6-phosphate ketol-isomerase | D-glucopyranose 6-phosphate <-> beta-D-fructofuranose 6-phosphate | CCO-CYTOSOL | 5.3.1.9 | (BP1971) or (BP3142) | -
L-GLN-FRUCT-6-P-AMINOTRANS-RXN: D-fructose-6-phosphate amidotransferase | beta-D-fructofuranose 6-phosphate + L-glutamine <-> D-glucosamine 6-phosphate + L-glutamate | CCO-CYTOSOL | 2.6.1.16 | BP0666 | -
RXN-16424 | D-glucosamine 6-phosphate + a phosphorylated phosphoglucosamine mutase -> glucosamine 1,6-diphosphate + a phosphoglucosamine mutase | CCO-CYTOSOL | - | BP1075 | -
RXN0-7139 | glucosamine 1,6-diphosphate + a phosphoglucosamine mutase -> D-glucosamine 1-phosphate + a phosphorylated phosphoglucosamine mutase | CCO-CYTOSOL | - | BP1075 | -
_5.4.2.10-RXN: 5.4.2.10-RXN | D-glucosamine 6-phosphate <-> D-glucosamine 1-phosphate | CCO-CYTOSOL | 5.4.2.10 | BP1075 | -
_2.3.1.157-RXN: 2.3.1.157-RXN | D-glucosamine 1-phosphate + acetyl-CoA -> CoA + H+ + N-acetyl-alpha-D-glucosamine 1-phosphate | CCO-CYTOSOL | 2.3.1.157 | BP3730 | -
NAG1P-URIDYLTRANS-RXN: UTP:N-acetyl-alpha-D-glucosamine-1-phosphate uridylyltransferase | H+ + N-acetyl-alpha-D-glucosamine 1-phosphate + UTP -> UDP-N-acetyl-alpha-D-glucosamine + diphosphate | CCO-CYTOSOL | 2.7.7.23 | BP3730 | -